Path2Models BMID000000141825: Geraniol degradation
Organism: Sphingobacterium sp. (strain 21)
3 reactions and 2 genes.
The model assigns no subsystems; reactions are grouped by the KEGG pathway of their KEGG reaction, so a group may be only a fragment of its pathway. Arrows are two-way because the pipeline did not curate directions.

reaction | equation | compartment | EC | gene rule | PMID
3-methylcrotonyl-CoA:acetyl-CoA C-acyltransferase | CoA + 5-methyl-3-oxo-4-hexenoyl-CoA ⇌ acetyl-CoA(4-) + 3-methylbut-2-enoyl-CoA | intracellular | 2.3.1.16 | Sph21_0020 | -
7-methyl-3-oxo-6-octenoyl-CoA:acetyl-CoA C-acyltransferase | CoA + 7-methyl-3-oxooct-6-enoyl-CoA OK ⇌ acetyl-CoA(4-) + 5-methylhex-4-enoyl-CoA | intracellular | 2.3.1.-, 2.3.1.16 | Sph21_0020 | -
3-hydroxy-3-(4-methylpent-3-en-1-yl)glutaryl-CoA acetate-lyase (7-methyl-3-oxooct-6-enoyl-CoA-forming) | 4 H(+) + acetate + 7-methyl-3-oxooct-6-enoyl-CoA OK ⇌ 4 H(+) + 3-hydroxy-3-(4-methylpent-3-en-1-yl)glutaryl-CoA(5-) | intracellular | 4.1.3.26, 4.1.3.4 | Sph21_2967 | -